TBE6-bin-05 (celawson87/reverseEcology): Glycerolipid metabolism
Organism: an organism or community that the file does not name
3 reactions and 9 genes.
The model file names no subsystems; reactions are grouped by the subsystem or pathway that their identifiers have in BiGG, VMH, KEGG or MetaCyc, so a group may be only a fragment of its pathway.

- ATP + Glycerol <=> ADP + H+ + Glycerol-3-phosphate in the cytosol. ATP:glycerol 3-phosphotransferase (EC 2.7.1.30), encoded by TBE6-bin-05_CDS_1985.
- NAD + Glycerol <=> NADH + H+ + D-Glyceraldehyde in the cytosol. Glycerol:NAD+ oxidoreductase (EC 1.1.1.-, 1.1.1.1, 1.1.1.21), encoded by TBE6-bin-05_CDS_2017 or TBE6-bin-05_CDS_2797 or TBE6-bin-05_CDS_1931.
- H2O + NAD + D-Glyceraldehyde => NADH + 2 H+ + Glycerate in the cytosol. D-Glyceraldehyde:NAD+ oxidoreductase (EC 1.2.1.3), encoded by TBE6-bin-05_CDS_3085 or TBE6-bin-05_CDS_2183 or TBE6-bin-05_CDS_2470 or TBE6-bin-05_CDS_2028 or TBE6-bin-05_CDS_2182.